Valine, leucine, and isoleucine metabolism in Merdibacter massiliensis Marseille P3254
Subsystem of EMBL GEMs Merdibacter massiliensis Marseille P3254, a genome-scale metabolic model of Merdibacter massiliensis Marseille P3254. It holds 15 reactions and 8 genes.
The model file names no subsystems; reactions are grouped by the subsystem or pathway that their identifiers have in BiGG, VMH, KEGG or MetaCyc, so a group may be only a fragment of its pathway.

reaction | equation | compartment | EC | gene rule | PMID
Acetolactate synthase | H+ + 2 Pyruvate => (S)-2-Acetolactate + CO2 | cytosol | 2.2.1.6 | - | -
Ketol-acid reductoisomerase (2,3-dihydroxy-3-methylbutanoate) | (R)-2,3-Dihydroxy-3-methylbutanoate + NADP+ <=> (S)-2-Acetolactate + H+ + NADPH | cytosol | 1.1.1.86 | WP_075876388.1 | -
Dihydroxy-acid dehydratase (2,3-dihydroxy-3-methylbutanoate) | (R)-2,3-Dihydroxy-3-methylbutanoate => 3-Methyl-2-oxobutanoate + H2O | cytosol | 4.2.1.9 | WP_075876387.1 | -
2-isopropylmalate synthase | 3-Methyl-2-oxobutanoate + Acetyl-CoA + H2O => 3-Carboxy-3-hydroxy-4-methylpentanoate + CoA + H+ | cytosol | 2.3.3.13 | WP_075877284.1 | -
2-isopropylmalate hydratase | 2-Isopropylmaleate + H2O <=> 3-Carboxy-3-hydroxy-4-methylpentanoate | cytosol | 4.2.1.33 | WP_075877285.1 and WP_075877286.1 | -
Valine transaminase | 2-Oxoglutarate + L-Valine <=> 3-Methyl-2-oxobutanoate + L-Glutamate | cytosol | 2.6.1.6 | WP_075878387.1 | -
Isoleucine transaminase | 2-Oxoglutarate + L-Isoleucine <=> (S)-3-Methyl-2-oxopentanoate + L-Glutamate | cytosol | 2.6.1.42 | WP_075878387.1 | -
Leucine transaminase | 2-Oxoglutarate + L-Leucine <=> 4-Methyl-2-oxopentanoate + L-Glutamate | cytosol | 2.6.1.67 | WP_075878387.1 | -
3-isopropylmalate dehydrogenase | 3-Carboxy-2-hydroxy-4-methylpentanoate + NAD+ => 3-Carboxy-4-methyl-2-oxopentanoate + H+ + NADH | cytosol | 1.1.1.85 | WP_075877287.1 | -
2-Oxo-4-methyl-3-carboxypentanoate decarboxylation | 3-Carboxy-4-methyl-2-oxopentanoate + H+ => 4-Methyl-2-oxopentanoate + CO2 | cytosol | 1.1.1.85 | WP_075877287.1 (can also be spontaneous) | -
3-isopropylmalate dehydratase | 3-Carboxy-2-hydroxy-4-methylpentanoate <=> 2-Isopropylmaleate + H2O | cytosol | 4.2.1.33 | WP_075877285.1 and WP_075877286.1 | -
L-threonine deaminase | L-Threonine => 2-Oxobutanoate + Ammonium | cytosol | 4.3.1.19 | WP_075876987.1 | -
2-aceto-2-hydroxybutanoate synthase | 2-Oxobutanoate + H+ + Pyruvate => (S)-2-Aceto-2-hydroxybutanoate + CO2 | cytosol | 2.2.1.6 | - | -
Ketol-acid reductoisomerase (2-Acetolactate) | (S)-2-Aceto-2-hydroxybutanoate + H+ + NADPH <=> (R)-2,3-Dihydroxy-3-methylpentanoate + NADP+ | cytosol | 1.1.1.86 | WP_075876388.1 | -
Dihydroxy-acid dehydratase (2,3-dihydroxy-3-methylpentanoate) | (R)-2,3-Dihydroxy-3-methylpentanoate => (S)-3-Methyl-2-oxopentanoate + H2O | cytosol | 4.2.1.9 | WP_075876387.1 | -

Genes: WP_075876387.1, WP_075878387.1, WP_075877287.1, WP_075877285.1, WP_075877286.1, WP_075877284.1, WP_075876388.1, WP_075876987.1